Pantothenate and CoA biosynthesis - Burkholderia sp. PAMC 28687
KEGG pathway bui00770
Organism: Burkholderia sp. PAMC 28687 (Prokaryotes > Bacteria > Betaproteobacteria > Burkholderia)
Projected from a reference pathway through KEGG orthologs, so not all of it need apply to this organism.
Class: Metabolism > Metabolism of cofactors and vitamins

## Pantothenate biosynthesis, valine/L-aspartate => pantothenate (module M00119, complete in this genome)
Step 1: L-Valine <=> 3-Methyl-2-oxobutanoic acid. L-Valine + 2-Oxoglutarate <=> 3-Methyl-2-oxobutanoic acid + L-Glutamate (R01214, EC 2.6.1.42). Catalysed by branched-chain amino acid aminotransferase: AX768_02410.
Step 2: 3-Methyl-2-oxobutanoic acid => 2-Dehydropantoate. 5,10-Methylenetetrahydrofolate + 3-Methyl-2-oxobutanoic acid + H2O <=> Tetrahydrofolate + 2-Dehydropantoate (R01226, EC 2.1.2.11). Catalysed by 3-methyl-2-oxobutanoate hydroxymethyltransferase: panB (AX768_01555).
Step 3: 2-Dehydropantoate <=> (R)-Pantoate. (R)-Pantoate + NADP+ <=> 2-Dehydropantoate + NADPH + H+ (R02472, EC 1.1.1.169). Catalysed by 2-dehydropantoate 2-reductase: AX768_15395, AX768_16615, AX768_22565, AX768_26540, AX768_28385.
Step 4: New starting compound: L-Aspartate => beta-Alanine. L-Aspartate <=> beta-Alanine + CO2 (R00489, EC 4.1.1.11). Catalysed by aspartate 1-decarboxylase: AX768_03365.
Step 5: (R)-Pantoate + beta-Alanine => Pantothenate. ATP + (R)-Pantoate + beta-Alanine <=> AMP + Diphosphate + Pantothenate (R02473, EC 6.3.2.1). Catalysed by pantoate--beta-alanine ligase: AX768_03370.

## Coenzyme A biosynthesis, pantothenate => CoA (module M00120, complete in this genome)
Step 1: Pantothenate => D-4'-Phosphopantothenate. ATP + Pantothenate <=> ADP + D-4'-Phosphopantothenate (R03018, EC 2.7.1.33). Catalysed by type III pantothenate kinase: AX768_00340.
Step 2: D-4'-Phosphopantothenate => (R)-4'-Phosphopantothenoyl-L-cysteine. CTP + D-4'-Phosphopantothenate + L-Cysteine <=> CMP + Diphosphate + (R)-4'-Phosphopantothenoyl-L-cysteine (R04231, EC 6.3.2.5). Catalysed by phosphopantothenoylcysteine decarboxylase / phosphopantothenate---cysteine ligase: AX768_02955.
Step 3: (R)-4'-Phosphopantothenoyl-L-cysteine => Pantetheine 4'-phosphate. (R)-4'-Phosphopantothenoyl-L-cysteine <=> Pantetheine 4'-phosphate + CO2 (R03269, EC 4.1.1.36). Catalysed by phosphopantothenoylcysteine decarboxylase / phosphopantothenate---cysteine ligase: AX768_02955.
Step 4: Pantetheine 4'-phosphate <=> Dephospho-CoA. ATP + Pantetheine 4'-phosphate <=> Diphosphate + Dephospho-CoA (R03035, EC 2.7.7.3). Catalysed by pantetheine-phosphate adenylyltransferase: AX768_00695.
Step 5: Dephospho-CoA => CoA. ATP + Dephospho-CoA <=> ADP + CoA (R00130, EC 2.7.1.24). Catalysed by dephospho-CoA kinase: AX768_13120.

## Pyrimidine degradation, uracil => beta-alanine, thymine => 3-aminoisobutanoate (module M00046, complete in this genome)
Step 1: Uracil <=> 5,6-Dihydrouracil. 5,6-Dihydrouracil + NAD+ <=> Uracil + NADH + H+ (R00977, EC 1.3.1.1). Catalysed by dihydropyrimidine dehydrogenase (NAD+) subunit PreT: AX768_24385; dihydropyrimidine dehydrogenase (NAD+) subunit PreA: AX768_24390.
Step 2: 5,6-Dihydrouracil => 3-Ureidopropionate. 5,6-Dihydrouracil + H2O <=> 3-Ureidopropionate (R02269, EC 3.5.2.2). Catalysed by dihydropyrimidinase: AX768_19675, AX768_24400.
Step 3: 3-Ureidopropionate => beta-Alanine. 3-Ureidopropionate + H2O <=> beta-Alanine + CO2 + Ammonia (R00905, EC 3.5.1.6). Catalysed by beta-ureidopropionase / N-carbamoyl-L-amino-acid hydrolase: AX768_17015, AX768_24380, AX768_26260.
Step 4: New starting compound: Thymine => (R)-5,6-Dihydrothymine. (R)-5,6-Dihydrothymine + NAD+ <=> Thymine + NADH + H+ (R11026, EC 1.3.1.1). Catalysed by dihydropyrimidine dehydrogenase (NAD+) subunit PreT: AX768_24385; dihydropyrimidine dehydrogenase (NAD+) subunit PreA: AX768_24390.
Step 5: (R)-5,6-Dihydrothymine => (R)-3-Ureidoisobutyrate. (R)-5,6-Dihydrothymine + H2O <=> (R)-3-Ureidoisobutyrate (R03055, EC 3.5.2.2). Catalysed by dihydropyrimidinase: AX768_19675, AX768_24400.
Step 6: (R)-3-Ureidoisobutyrate => (R)-3-Amino-2-methylpropanoate. (R)-3-Ureidoisobutyrate + H2O <=> (R)-3-Amino-2-methylpropanoate + CO2 + Ammonia (R04666, EC 3.5.1.6). Catalysed by beta-ureidopropionase / N-carbamoyl-L-amino-acid hydrolase: AX768_17015, AX768_24380, AX768_26260.

## Further reactions
3-Aminopropanal => beta-Alanine. 3-Aminopropanal + NAD+ + H2O <=> beta-Alanine + NADH + H+ (R00904, EC 1.2.1.3). Catalysed by aldehyde dehydrogenase (NAD+): AX768_11420, AX768_16900, AX768_20750, AX768_20835, AX768_27445.
CoA + Apo-[acyl-carrier protein] => Acyl-carrier protein + Adenosine 3',5'-bisphosphate. CoA + Apo-[acyl-carrier protein] <=> Adenosine 3',5'-bisphosphate + Acyl-carrier protein (R01625, EC 2.7.8.7, 2.7.8.-). Catalysed by holo-[acyl-carrier protein] synthase: AX768_10720; 4'-phosphopantetheinyl transferase: AX768_16040.
Pyruvate => (S)-2-Acetolactate. (S)-2-Acetolactate + CO2 <=> 2 Pyruvate (R00226, EC 2.2.1.6). Catalysed by acetolactate synthase I/II/III large subunit: AX768_10120, AX768_18580; acetolactate synthase I/III small subunit: AX768_10115.
(S)-2-Acetolactate => (R)-2,3-Dihydroxy-3-methylbutanoate. (R)-2,3-Dihydroxy-3-methylbutanoate + NADP+ <=> (S)-2-Acetolactate + NADPH + H+ (R04439, EC 1.1.1.86). Catalysed by ketol-acid reductoisomerase: AX768_10110.
(R)-2,3-Dihydroxy-3-methylbutanoate => 3-Methyl-2-oxobutanoic acid. (R)-2,3-Dihydroxy-3-methylbutanoate <=> 3-Methyl-2-oxobutanoic acid + H2O (R04441, EC 4.2.1.9). Catalysed by dihydroxy-acid dehydratase: AX768_03260, AX768_19160.
Pantetheine => Pantetheine 4'-phosphate. ATP + Pantetheine <=> ADP + Pantetheine 4'-phosphate (R02971, EC 2.7.1.33). Catalysed by type III pantothenate kinase: AX768_00340.
N-((R)-Pantothenoyl)-L-cysteine => (R)-4'-Phosphopantothenoyl-L-cysteine. ATP + N-((R)-Pantothenoyl)-L-cysteine <=> ADP + (R)-4'-Phosphopantothenoyl-L-cysteine (R04391, EC 2.7.1.33). Catalysed by type III pantothenate kinase: AX768_00340.

## Modules complete in this genome
Valine/isoleucine biosynthesis, pyruvate => valine / 2-oxobutanoate => isoleucine (M00019)
Pyrimidine degradation, uracil => beta-alanine, thymine => 3-aminoisobutanoate (M00046)
Pantothenate biosynthesis, valine/L-aspartate => pantothenate (M00119)
Coenzyme A biosynthesis, pantothenate => CoA (M00120)
